A KEGG organism pathway
Organism: Pseudomonas putida S16 (Prokaryotes > Bacteria > other Gammaproteobacteria > Pseudomonas)
Projected from a reference pathway through KEGG orthologs, so not all of it need apply to this organism.

Reaction sequence 1
1. Pyruvate => (S)-2-Acetolactate. (S)-2-Acetolactate + CO2 <=> 2 Pyruvate (R00226, EC 2.2.1.6). Catalysed by acetolactate synthase I/II/III large subunit: PPS_2311, PPS_2642, PPS_4103, PPS_4257, PPS_4523; acetolactate synthase I/III small subunit: PPS_4522.
2. (S)-2-Acetolactate <=> 3-Hydroxy-3-methyl-2-oxobutanoic acid (R05071, EC 1.1.1.86). Catalysed by ketol-acid reductoisomerase: PPS_4521.
3. 3-Hydroxy-3-methyl-2-oxobutanoic acid => (R)-2,3-Dihydroxy-3-methylbutanoate. (R)-2,3-Dihydroxy-3-methylbutanoate + NADP+ <=> 3-Hydroxy-3-methyl-2-oxobutanoic acid + NADPH + H+ (R04440, EC 1.1.1.86). Catalysed by ketol-acid reductoisomerase: PPS_4521.
  Alternative to steps 2-3: (S)-2-Acetolactate => (R)-2,3-Dihydroxy-3-methylbutanoate. (R)-2,3-Dihydroxy-3-methylbutanoate + NADP+ <=> (S)-2-Acetolactate + NADPH + H+ (R04439, EC 1.1.1.86). Catalysed by ketol-acid reductoisomerase: PPS_4521.
4. (R)-2,3-Dihydroxy-3-methylbutanoate => 3-Methyl-2-oxobutanoic acid. (R)-2,3-Dihydroxy-3-methylbutanoate <=> 3-Methyl-2-oxobutanoic acid + H2O (R04441, EC 4.2.1.9). Catalysed by dihydroxy-acid dehydratase: PPS_4974.
5. 3-Methyl-2-oxobutanoic acid <=> L-Valine. L-Valine + 2-Oxoglutarate <=> 3-Methyl-2-oxobutanoic acid + L-Glutamate (R01214, EC 2.6.1.42). Catalysed by branched-chain amino acid aminotransferase: PPS_2571.
6. New starting compound: 2-Oxobutanoate => (S)-2-Aceto-2-hydroxybutanoate. Pyruvate + 2-Oxobutanoate <=> (S)-2-Aceto-2-hydroxybutanoate + CO2 (R08648, EC 2.2.1.6). Catalysed by acetolactate synthase I/II/III large subunit: PPS_2311, PPS_2642, PPS_4103, PPS_4257, PPS_4523; acetolactate synthase I/III small subunit: PPS_4522.
7. (S)-2-Aceto-2-hydroxybutanoate <=> (R)-3-Hydroxy-3-methyl-2-oxopentanoate (R05069, EC 1.1.1.86). Catalysed by ketol-acid reductoisomerase: PPS_4521.
8. (R)-3-Hydroxy-3-methyl-2-oxopentanoate => (R)-2,3-Dihydroxy-3-methylpentanoate. (R)-2,3-Dihydroxy-3-methylpentanoate + NADP+ <=> (R)-3-Hydroxy-3-methyl-2-oxopentanoate + NADPH + H+ (R05068, EC 1.1.1.86). Catalysed by ketol-acid reductoisomerase: PPS_4521.
9. (R)-2,3-Dihydroxy-3-methylpentanoate => (S)-3-Methyl-2-oxopentanoic acid. (R)-2,3-Dihydroxy-3-methylpentanoate <=> (S)-3-Methyl-2-oxopentanoic acid + H2O (R05070, EC 4.2.1.9). Catalysed by dihydroxy-acid dehydratase: PPS_4974.
10. (S)-3-Methyl-2-oxopentanoic acid <=> L-Isoleucine. L-Isoleucine + 2-Oxoglutarate <=> (S)-3-Methyl-2-oxopentanoic acid + L-Glutamate (R02199, EC 2.6.1.42). Catalysed by branched-chain amino acid aminotransferase: PPS_2571.

Reaction sequence 2
1. Oxaloacetate + Acetyl-CoA => Citrate. Citrate + CoA <=> Acetyl-CoA + H2O + Oxaloacetate (R00351, EC 2.3.3.1, 2.3.3.5). Catalysed by citrate synthase: PPS_3595; 2-methylcitrate synthase: PPS_1917, PPS_2392.
2. Citrate => Isocitrate. Citrate <=> cis-Aconitate + H2O (R01325, EC 4.2.1.3). Catalysed by aconitate hydratase 2 / 2-methylisocitrate dehydratase: PPS_1921, PPS_2394; aconitate hydratase A / 2-methylisocitrate dehydratase: PPS_1677. Then: Isocitrate <=> cis-Aconitate + H2O (R01900, EC 4.2.1.3). Catalysed by aconitate hydratase 2 / 2-methylisocitrate dehydratase: PPS_1921, PPS_2394; aconitate hydratase A / 2-methylisocitrate dehydratase: PPS_1677. Alternatively: Citrate <=> Isocitrate (R01324, EC 4.2.1.3). Catalysed by aconitate hydratase 2 / 2-methylisocitrate dehydratase: PPS_1921, PPS_2394; aconitate hydratase A / 2-methylisocitrate dehydratase: PPS_1677.
3. Isocitrate => 2-Oxoglutarate. Isocitrate + NADP+ <=> Oxalosuccinate + NADPH + H+ (R01899, EC 1.1.1.42). Catalysed by isocitrate dehydrogenase: PPS_3421, PPS_3422. Then: Oxalosuccinate <=> 2-Oxoglutarate + CO2 (R00268, EC 1.1.1.42). Catalysed by isocitrate dehydrogenase: PPS_3421, PPS_3422. Alternatively: Isocitrate + NADP+ <=> 2-Oxoglutarate + CO2 + NADPH + H+ (R00267, EC 1.1.1.42). Catalysed by isocitrate dehydrogenase: PPS_3421, PPS_3422.

Reaction sequence 3
1. L-Glutamate => N-Acetyl-L-glutamate. Acetyl-CoA + L-Glutamate <=> CoA + N-Acetyl-L-glutamate (R00259, EC 2.3.1.1). Catalysed by glutamate N-acetyltransferase / amino-acid N-acetyltransferase: PPS_4347; amino-acid N-acetyltransferase: PPS_5038.
2. N-Acetyl-L-glutamate => N-Acetyl-L-glutamate 5-phosphate. ATP + N-Acetyl-L-glutamate <=> ADP + N-Acetyl-L-glutamate 5-phosphate (R02649, EC 2.7.2.8). Catalysed by acetylglutamate kinase: PPS_5139.
3. N-Acetyl-L-glutamate 5-phosphate => N-Acetyl-L-glutamate 5-semialdehyde. N-Acetyl-L-glutamate 5-semialdehyde + Orthophosphate + NADP+ <=> N-Acetyl-L-glutamate 5-phosphate + NADPH + H+ (R03443, EC 1.2.1.38). Catalysed by N-acetyl-gamma-glutamyl-phosphate reductase: PPS_0428, PPS_3126.
4. N-Acetyl-L-glutamate 5-semialdehyde => N-Acetylornithine. N-Acetylornithine + 2-Oxoglutarate <=> N-Acetyl-L-glutamate 5-semialdehyde + L-Glutamate (R02283, EC 2.6.1.11). Catalysed by acetylornithine/N-succinyldiaminopimelate aminotransferase: PPS_0368.
5. N-Acetylornithine => L-Ornithine. N-Acetylornithine + H2O <=> Acetate + L-Ornithine (R00669, EC 3.5.1.16). Catalysed by acetylornithine deacetylase: PPS_3066, PPS_5039. Alternatively: N-Acetylornithine + L-Glutamate <=> L-Ornithine + N-Acetyl-L-glutamate (R02282, EC 2.3.1.35). Catalysed by glutamate N-acetyltransferase / amino-acid N-acetyltransferase: PPS_4347.

Reaction sequence 4
1. 3-Methyl-2-oxobutanoic acid + Acetyl-CoA => alpha-Isopropylmalate. alpha-Isopropylmalate + CoA <=> Acetyl-CoA + 3-Methyl-2-oxobutanoic acid + H2O (R01213, EC 2.3.3.13). Catalysed by 2-isopropylmalate synthase: PPS_1054, PPS_2298.
2. alpha-Isopropylmalate => (2R,3S)-3-Isopropylmalate. alpha-Isopropylmalate <=> 2-Isopropylmaleate + H2O (R03968, EC 4.2.1.33). Catalysed by 3-isopropylmalate/(R)-2-methylmalate dehydratase large subunit: PPS_1574; 3-isopropylmalate/(R)-2-methylmalate dehydratase small subunit: PPS_1575. Then: (2R,3S)-3-Isopropylmalate <=> 2-Isopropylmaleate + H2O (R04001, EC 4.2.1.33). Catalysed by 3-isopropylmalate/(R)-2-methylmalate dehydratase large subunit: PPS_1574; 3-isopropylmalate/(R)-2-methylmalate dehydratase small subunit: PPS_1575.
3. (2R,3S)-3-Isopropylmalate => 4-Methyl-2-oxopentanoate. (2R,3S)-3-Isopropylmalate + NAD+ <=> (2S)-2-Isopropyl-3-oxosuccinate + NADH + H+ (R04426, EC 1.1.1.85). Catalysed by 3-isopropylmalate dehydrogenase: PPS_1577. Then: 4-Methyl-2-oxopentanoate + CO2 <=> (2S)-2-Isopropyl-3-oxosuccinate (R01652). Non-enzymatic.

Reaction sequence 5 (genes listed for only part of it)
1. L-Aspartate => 4-Phospho-L-aspartate. ATP + L-Aspartate <=> ADP + 4-Phospho-L-aspartate (R00480, EC 2.7.2.4). Catalysed by aspartate kinase: PPS_3817.
2. 4-Phospho-L-aspartate => L-Aspartate 4-semialdehyde. L-Aspartate 4-semialdehyde + Orthophosphate + NADP+ <=> 4-Phospho-L-aspartate + NADPH + H+ (R02291, EC 1.2.1.11). Catalysed by aspartate-semialdehyde dehydrogenase: PPS_1578.
3. L-Aspartate 4-semialdehyde => L-2,4-Diaminobutanoate. L-Glutamate + L-Aspartate 4-semialdehyde <=> 2-Oxoglutarate + L-2,4-Diaminobutanoate (R06977, EC 2.6.1.76). Catalysed by diaminobutyrate-2-oxoglutarate transaminase: PPS_3617.
4. L-2,4-Diaminobutanoate => N(gamma)-Acetyldiaminobutyrate. Reaction R06978. No gene is listed for this step.
5. N(gamma)-Acetyldiaminobutyrate => Ectoine. Reaction R06979. No gene is listed for this step.

Reaction sequence 6 (genes listed for only part of it)
1. Pyruvate => (R)-2-Methylmalate. Reaction R07399. No gene is listed for this step.
2. (R)-2-Methylmalate => 2-Methylmaleate. (R)-2-Methylmalate <=> 2-Methylmaleate + H2O (R03896, EC 4.2.1.35). Catalysed by 3-isopropylmalate/(R)-2-methylmalate dehydratase large subunit: PPS_1574; 3-isopropylmalate/(R)-2-methylmalate dehydratase small subunit: PPS_1575.
3. 2-Methylmaleate => D-erythro-3-Methylmalate. 2-Methylmaleate + H2O <=> D-erythro-3-Methylmalate (R03898, EC 4.2.1.35). Catalysed by 3-isopropylmalate/(R)-2-methylmalate dehydratase large subunit: PPS_1574; 3-isopropylmalate/(R)-2-methylmalate dehydratase small subunit: PPS_1575.
4. D-erythro-3-Methylmalate => 2-Oxobutanoate. 2-Oxobutanoate + CO2 + NADH + H+ <=> D-erythro-3-Methylmalate + NAD+ (R00994, EC 1.1.1.85). Catalysed by 3-isopropylmalate dehydrogenase: PPS_1577.

Further reactions
  2-Oxoglutarate <=> L-Glutamate. L-Alanine + 2-Oxoglutarate <=> Pyruvate + L-Glutamate (R00258, EC 2.6.1.2). Catalysed by alanine-synthesizing transaminase: PPS_1509.
  2-Oxoglutarate => Succinyl-CoA. 2-Oxoglutarate + CoA + NAD+ <=> Succinyl-CoA + CO2 + NADH + H+ (R08549, EC 1.2.1.105). Catalysed by 2-oxoglutarate dehydrogenase E1 component: PPS_3590; dihydrolipoyl dehydrogenase: PPS_3588, PPS_3808, PPS_5215; 2-oxoglutarate dehydrogenase E2 component (dihydrolipoamide succinyltransferase): PPS_3589.
  2-Oxoadipate => Glutaryl-CoA. 2-Oxoadipate + CoA + NAD+ <=> Glutaryl-CoA + CO2 + NADH + H+ (R01933, EC 1.2.1.-). Catalysed by dihydrolipoyl dehydrogenase: PPS_3588, PPS_3808, PPS_5215; 2-oxoglutarate dehydrogenase E2 component (dihydrolipoamide succinyltransferase): PPS_3589.
  Pyruvate => Acetyl-CoA. Pyruvate + CoA + NAD+ <=> Acetyl-CoA + CO2 + NADH + H+ (R00209, EC 1.2.1.104). Catalysed by pyruvate dehydrogenase E1 component: PPS_0334; dihydrolipoyl dehydrogenase: PPS_3588, PPS_3808, PPS_5215; pyruvate dehydrogenase E2 component (dihydrolipoyllysine-residue acetyltransferase): PPS_0333, PPS_0550.
  3-Methyl-2-oxobutanoic acid => 2-Methylpropanoyl-CoA. 3-Methyl-2-oxobutanoic acid + CoA + NAD+ <=> 2-Methylpropanoyl-CoA + CO2 + NADH + H+ (R01210, EC 1.2.1.25). Catalysed by 2-oxoisovalerate dehydrogenase E1 component subunit alpha: PPS_3805; 2-oxoisovalerate dehydrogenase E1 component subunit beta: PPS_3806; dihydrolipoyl dehydrogenase: PPS_3588, PPS_3808, PPS_5215; 2-oxoisovalerate dehydrogenase E2 component (dihydrolipoyl transacylase): PPS_3807.
  2-Oxobutanoate <=> (S)-2-Aminobutanoate. (S)-2-Aminobutanoate + 2-Oxoglutarate <=> 2-Oxobutanoate + L-Glutamate (R10991, EC 2.6.1.42). Catalysed by branched-chain amino acid aminotransferase: PPS_2571.
  (S)-3-Methyl-2-oxopentanoic acid => (S)-2-Methylbutanoyl-CoA. (S)-3-Methyl-2-oxopentanoic acid + CoA + NAD+ <=> (S)-2-Methylbutanoyl-CoA + CO2 + NADH + H+ (R03171, EC 1.2.1.25). Catalysed by 2-oxoisovalerate dehydrogenase E1 component subunit alpha: PPS_3805; 2-oxoisovalerate dehydrogenase E1 component subunit beta: PPS_3806; dihydrolipoyl dehydrogenase: PPS_3588, PPS_3808, PPS_5215; 2-oxoisovalerate dehydrogenase E2 component (dihydrolipoyl transacylase): PPS_3807.
  alpha-Isopropylmalate => (2R,3S)-3-Isopropylmalate. (2R,3S)-3-Isopropylmalate <=> alpha-Isopropylmalate (R10170, EC 4.2.1.33). Catalysed by 3-isopropylmalate/(R)-2-methylmalate dehydratase large subunit: PPS_1574; 3-isopropylmalate/(R)-2-methylmalate dehydratase small subunit: PPS_1575.
  (2R,3S)-3-Isopropylmalate => 4-Methyl-2-oxopentanoate. (2R,3S)-3-Isopropylmalate + NAD+ <=> 4-Methyl-2-oxopentanoate + CO2 + NADH + H+ (R10052, EC 1.1.1.85). Catalysed by 3-isopropylmalate dehydrogenase: PPS_1577.
  4-Methyl-2-oxopentanoate <=> L-Leucine. L-Leucine + 2-Oxoglutarate <=> 4-Methyl-2-oxopentanoate + L-Glutamate (R01090, EC 2.6.1.42). Catalysed by branched-chain amino acid aminotransferase: PPS_2571.
  4-Methyl-2-oxopentanoate => 3-Methylbutanoyl-CoA. 4-Methyl-2-oxopentanoate + CoA + NAD+ <=> 3-Methylbutanoyl-CoA + CO2 + NADH + H+ (R01651, EC 1.2.1.25). Catalysed by 2-oxoisovalerate dehydrogenase E1 component subunit alpha: PPS_3805; 2-oxoisovalerate dehydrogenase E1 component subunit beta: PPS_3806; dihydrolipoyl dehydrogenase: PPS_3588, PPS_3808, PPS_5215; 2-oxoisovalerate dehydrogenase E2 component (dihydrolipoyl transacylase): PPS_3807.
  2-(2'-Methylthio)ethylmalic acid <=> 3-(2'-Methylthio)ethylmalic acid (R08620, EC 4.2.1.170). Catalysed by 3-isopropylmalate/(R)-2-methylmalate dehydratase large subunit: PPS_1574.
  Links 2-Oxo-5-methylthiopentanoic acid and Homomethionine. 2-Oxo-5-methylthiopentanoic acid + L-Amino acid <=> Homomethionine + 2-Oxo acid (R08622, EC 2.6.1.-). Catalysed by branched-chain amino acid aminotransferase: PPS_2571.
  2-(3'-Methylthio)propylmalic acid <=> 3-(3'-Methylthio)propylmalic acid (R08624, EC 4.2.1.170). Catalysed by 3-isopropylmalate/(R)-2-methylmalate dehydratase large subunit: PPS_1574.
  Links 2-Oxo-6-methylthiohexanoic acid and Dihomomethionine. 2-Oxo-6-methylthiohexanoic acid + L-Amino acid <=> Dihomomethionine + 2-Oxo acid (R08626, EC 2.6.1.-). Catalysed by branched-chain amino acid aminotransferase: PPS_2571.
  2-(4'-Methylthio)butylmalic acid <=> 3-(4'-Methylthio)butylmalic acid (R08628, EC 4.2.1.170). Catalysed by 3-isopropylmalate/(R)-2-methylmalate dehydratase large subunit: PPS_1574.
  2-(5'-Methylthio)pentylmalic acid <=> 3-(5'-Methylthio)pentylmalic acid (R08634, EC 4.2.1.170). Catalysed by 3-isopropylmalate/(R)-2-methylmalate dehydratase large subunit: PPS_1574.
  2-(6'-Methylthio)hexylmalic acid <=> 3-(6'-Methylthio)hexylmalic acid (R08641, EC 4.2.1.170). Catalysed by 3-isopropylmalate/(R)-2-methylmalate dehydratase large subunit: PPS_1574.
  2-(7'-Methylthio)heptylmalic acid <=> 3-(7'-Methylthio)heptylmalic acid (R08645, EC 4.2.1.170). Catalysed by 3-isopropylmalate/(R)-2-methylmalate dehydratase large subunit: PPS_1574.

Name of this pathway: 2-Oxocarboxylic acid metabolism - Pseudomonas putida S16
KEGG pathway ppt01210
Class: Pathway map

Modules complete in this genome
  Valine/isoleucine biosynthesis, pyruvate => valine / 2-oxobutanoate => isoleucine (M00019)
  Ornithine biosynthesis, glutamate => ornithine (M00028)
  Citrate cycle, first carbon oxidation, oxaloacetate => 2-oxoglutarate (M00010)
  Citrate cycle, second carbon oxidation, 2-oxoglutarate => oxaloacetate (M00011)
  Leucine biosynthesis, 2-oxoisovalerate => 2-oxoisocaproate (M00432)
  Pyruvate oxidation, pyruvate => acetyl-CoA (M00307)
